Glycolysis / Gluconeogenesis in Secundilactobacillus mixtipabuli
Subsystem of Lactobacillus mixtipabuli strain IWT30 (Tjmoutinho/Lactobacillus), a genome-scale metabolic model of Secundilactobacillus mixtipabuli. It holds 21 reactions and 29 genes.
The model file names no subsystems; reactions are grouped by the subsystem or pathway that their identifiers have in BiGG, VMH, KEGG or MetaCyc, so a group may be only a fragment of its pathway.

reaction | equation | compartment | EC | gene rule | PMID
rxn00519_c: ITP:oxaloacetate carboxy-lyase (adding ITP; phosphoenolpyruvate-forming) | Oxaloacetate + ITP <-> CO2 + Phosphoenolpyruvate + IDP | cytosol | 4.1.1.32 | 1435342_._4_._peg_._1686 | -
rxn00148_c: ATP:pyruvate 2-O-phosphotransferase | ATP + Pyruvate <-> ADP + Phosphoenolpyruvate + H+ | cytosol | 2.7.1.40 | 1435342_._4_._peg_._2085 | -
rxn00459_c: 2-phospho-D-glycerate hydro-lyase (phosphoenolpyruvate-forming) | 2-Phospho-D-glycerate <-> H2O + Phosphoenolpyruvate | cytosol | 4.2.1.11 | 1435342_._4_._peg_._1740 | -
rxn03482_c: Salicin 6-phosphate glucohydrolase | H2O + Salicin-6P -> beta-D-Glucose 6-phosphate + Saligenin | cytosol | 3.2.1.86 | 1435342_._4_._peg_._1036 or 1435342_._4_._peg_._1036 | -
rxn02380_c: beta-D-Glucose 6-phosphate ketol-isomerase | beta-D-Glucose 6-phosphate <-> D-fructose-6-phosphate | cytosol | 5.3.1.9 | 1435342_._4_._peg_._2263 | -
rxn01169_c: ATP:beta-D-glucose 6-phosphotransferase | ATP + beta-D-Glucose <-> ADP + H+ + beta-D-Glucose 6-phosphate | cytosol | 2.7.1.1, 2.7.1.2 | 1435342_._4_._peg_._299 | -
rxn01977_c: alpha-D-Glucose 6-phosphate ketol-isomerase | D-glucose-6-phosphate <-> beta-D-Glucose 6-phosphate | cytosol | 5.1.3.15, 5.3.1.9 | 1435342_._4_._peg_._2263 | -
rxn00781_c: D-Glyceraldehyde-3-phosphate:NAD+ oxidoreductase(phosphorylating) | NAD + Phosphate + Glyceraldehyde3-phosphate <-> NADH + H+ + 1,3-Bisphospho-D-glycerate | cytosol | 1.2.1.12, 1.2.1.59 | 1435342_._4_._peg_._1197 or 1435342_._4_._peg_._1743 | -
rxn01100_c: ATP:3-phospho-D-glycerate 1-phosphotransferase | ATP + 3-Phosphoglycerate <-> ADP + 1,3-Bisphospho-D-glycerate | cytosol | 2.7.2.3 | 1435342_._4_._peg_._1742 | -
rxn00305_c: GTP:oxaloacetate carboxy-lyase (adding GTP;phosphoenolpyruvate-forming) | Oxaloacetate + GTP -> CO2 + GDP + Phosphoenolpyruvate | cytosol | 4.1.1.32 | 1435342_._4_._peg_._1686 | -
rxn00499_c: (S)-Lactate:NAD+ oxidoreductase | NAD + L-Lactate <-> NADH + Pyruvate + H+ | cytosol | 1.1.1.27 | (1435342_._4_._peg_._172 or 1435342_._4_._peg_._2300 or 1435342_._4_._peg_._727) or (1435342_._4_._peg_._172 or 1435342_._4_._peg_._2300 or 1435342_._4_._peg_._727) | -
rxn00011_c: pyruvate:thiamin diphosphate acetaldehydetransferase (decarboxylating) | Pyruvate + TPP + H+ -> CO2 + 2-Hydroxyethyl-ThPP | cytosol | 1.2.4.1, 2.2.1.6, 4.1.1.1 | 1435342_._4_._peg_._1372 and 1435342_._4_._peg_._1373 | -
rxn02342_c: 2-(alpha-Hydroxyethyl)thiamine diphosphate:lipoamide | Lipoamide + 2-Hydroxyethyl-ThPP <-> TPP + S-Acetyldihydrolipoamide | cytosol | 1.2.4.1 | 1435342_._4_._peg_._1372 and 1435342_._4_._peg_._1373 | -
rxn01871_c: acetyl-CoA:enzyme N6-(dihydrolipoyl)lysine S-acetyltransferase | Acetyl-CoA + Dihydrolipoamide <-> CoA + S-Acetyldihydrolipoamide | cytosol | 2.3.1.12 | 1435342_._4_._peg_._1374 | -
rxn00747_c: D-glyceraldehyde-3-phosphate aldose-ketose-isomerase | Glyceraldehyde3-phosphate <-> Glycerone-phosphate | cytosol | 5.3.1.1 | 1435342_._4_._peg_._1741 | -
rxn00705_c: D-Glucose-1-phosphate:D-glucose-1-phosphate 6-phosphotransferase | 2 H+ + 2 Glucose-1-phosphate <-> D-Glucose + alpha-D-glucose-1,6-biphosphate | cytosol | 2.7.1.41 | 1435342_._4_._peg_._2253 | -
rxn01171_c: D-glucose 1-epimerase | D-Glucose <-> beta-D-Glucose | cytosol | 5.1.3.3 | 1435342_._4_._peg_._1027 or 1435342_._4_._peg_._199 | -
rxn03481_c: Arbutin 6-phosphate glucohydrolase | H2O + Arbutin-6P -> Quinol + beta-D-Glucose 6-phosphate | cytosol | 3.2.1.86 | 1435342_._4_._peg_._1036 or 1435342_._4_._peg_._1036 | -
rxn01106_c: 2-Phospho-D-glycerate 2,3-phosphomutase | 2-Phospho-D-glycerate <-> 3-Phosphoglycerate | cytosol | 5.4.2.1, 5.4.2.11, 5.4.2.12 | 1435342_._4_._peg_._118 or 1435342_._4_._peg_._1822 | -
rxn00543_c: Ethanol:NAD+ oxidoreductase | NAD + Ethanol <-> NADH + H+ + Acetaldehyde | cytosol | 1.1.1.1, 1.1.1.71 | (1435342_._4_._peg_._1284 or 1435342_._4_._peg_._1413 or 1435342_._4_._peg_._1572 or 1435342_._4_._peg_._1904 or 1435342_._4_._peg_._322) or (1435342_._4_._peg_._1284 or 1435342_._4_._peg_._1413 or 1435342_._4_._peg_._1572 or 1435342_._4_._peg_._1904 or 1435342_._4_._peg_._322) | -
rxn00704_c: alpha-D-Glucose 1-phosphate 1,6-phosphomutase | Glucose-1-phosphate <-> D-glucose-6-phosphate | cytosol | 5.4.2.2, 5.4.2.5 | 1435342_._4_._peg_._902 or (1435342_._4_._peg_._533 or 1435342_._4_._peg_._921) | -

Genes: 1435342_._4_._peg_._1372, 1435342_._4_._peg_._1373, 1435342_._4_._peg_._1686, 1435342_._4_._peg_._2085, 1435342_._4_._peg_._1036, 1435342_._4_._peg_._1197, 1435342_._4_._peg_._1743, 1435342_._4_._peg_._2263, 1435342_._4_._peg_._172, 1435342_._4_._peg_._2300, 1435342_._4_._peg_._727, 1435342_._4_._peg_._1741, 1435342_._4_._peg_._1374, 1435342_._4_._peg_._299, 1435342_._4_._peg_._2253, 1435342_._4_._peg_._1742, 1435342_._4_._peg_._118, 1435342_._4_._peg_._1822, 1435342_._4_._peg_._1284, 1435342_._4_._peg_._1413, 1435342_._4_._peg_._1572, 1435342_._4_._peg_._1904, 1435342_._4_._peg_._322, 1435342_._4_._peg_._1740, 1435342_._4_._peg_._902, 1435342_._4_._peg_._533, 1435342_._4_._peg_._921, 1435342_._4_._peg_._1027, 1435342_._4_._peg_._199